1496.4688.PATRIC.KEGGprot.bhi (csbl/cdifficile_diet_interactions): Vitamin B6 metabolism
Organism: an organism or community that the file does not name
10 reactions and 5 genes.
The model file names no subsystems; reactions are grouped by the subsystem or pathway that their identifiers have in BiGG, VMH, KEGG or MetaCyc, so a group may be only a fragment of its pathway.
Identifiers like cdf:CD630_13530 are KEGG genes, often of other species, which seem to stand in for this genome's matching genes.

1. 2.7.1.35 (Plastidal), EC 2.7.1.-
   Pyridoxol + ATP <-> Pyridoxine phosphate + ADP + H+  (cytosol)
   Genes: cdf:CD630_13530

2. 1.4.3.5 (Plastidal)
   O2 + Pyridoxine phosphate -> Pyridoxal phosphate + H2O2  (cytosol)
   Genes: metz:METMT2_0748

3. Rxnbwi-11.D, EC 2.7.1.35
   ATP + Pyridoxal <-> ADP + Pyridoxal phosphate + H+  (cytosol)
   Genes: cdf:CD630_13530

4. 2.7.1.35 (Plastidal)
   PM + ATP <-> Pyridoxamine phosphate + ADP + H+  (cytosol)
   Genes: cdf:CD630_13530

5. 1.4.3.5 (Plastidal)
   H2O + O2 + Pyridoxamine phosphate -> NH3 + Pyridoxal phosphate + H2O2  (cytosol)
   Genes: metz:METMT2_0748

6. O-Phospho-4-hydroxy-L-threonine phospho-lyase (adding water), EC 4.2.3.1
   4-(Phosphonooxy)-threonine + H2O -> 4-Hydroxy-L-threonine + Phosphate  (cytosol)
   Genes: cdc:CD196_1982 or bcg:BCG9842_B3356

7. NAD-dependent threonine 4-phosphate dehydrogenase, EC 1.1.1.262
   NAD + 4-(Phosphonooxy)-threonine <-> 2-Amino-3-oxo-4-phosphonooxybutyrate + NADH + H+  (cytosol)
   Genes: rhj:HZY79_12550

8. rxn05116
   H+ + 2-Amino-3-oxo-4-phosphonooxybutyrate -> 3-Amino-2-oxopropyl phosphate + CO2  (cytosol)
   Genes: rhj:HZY79_12550

9. Pyridoxine:oxygen oxidoreductase (deaminating), EC 1.1.3.12, 1.4.3.5
   O2 + Pyridoxol -> H2O2 + Pyridoxal  (cytosol)
   Genes: metz:METMT2_0748

10. Pyridoxamine:oxygen oxidoreductase (deaminating), EC 1.4.3.5
   PM + H2O + O2 -> NH3 + H2O2 + Pyridoxal  (cytosol)
   Genes: metz:METMT2_0748

Genes: cdf:CD630_13530, cdc:CD196_1982, bcg:BCG9842_B3356, rhj:HZY79_12550, metz:METMT2_0748